MetaCyc:sucrose degradation II (sucrose synthase) in an organism or community that the file does not name
Subsystem of Model Exported from COBRA Toolbox (emilpaulitz/PCM), a genome-scale metabolic model of an organism or community that the file does not name. It holds 4 reactions and 3 genes.

- alpha-D-Glucose 6-phosphate <-> D-Fructose 6-phosphate in the chloroplast. alpha-D-Glucose 6-phosphate ketol-isomerase (EC 5.3.1.9), encoded by ATShahdara_4G31530. Rhea 11816, 11817; KEGG R02740; MetaNetX MNXR197739.
- beta-D-glucose 6-phosphate <-> Glucose 1-phosphate in the chloroplast. Phosphoglucomutase (EC 5.4.2.2), encoded by ATShahdara_5G50650. KEGG R08639; MetaNetX MNXR145962.
- 2 H+, proton + Glucose 1-phosphate <-> D-Glucose 6-phosphate in the chloroplast. alpha-D-glucose 1,6-phosphomutase (EC 5.4.2.2), encoded by ATShahdara_5G50650. KEGG R08639; MetaNetX MNXR145962.
- Uridine triphosphate + H+, proton + Glucose 1-phosphate <-> Diphosphate, Pyrophosphate + UDP-Glucose in the chloroplast. UDPG pyrophosphorylase (EC 2.7.7.9), encoded by ATShahdara_3G51700. Rhea 19889, 19890; KEGG R00289; MetaNetX MNXR152166.

Genes: ATShahdara_4G31530, ATShahdara_5G50650, ATShahdara_3G51700